One subsystem of KBase model GCF_000026325.1, a genome-scale metabolic model of Escherichia coli UMN026: 93 reactions and 92 genes.
The model file names no subsystems; reactions are grouped by the subsystem or pathway that their identifiers have in BiGG, VMH, KEGG or MetaCyc, so a group may be only a fragment of its pathway.

- H+ [extracellular space] + Adenosine [extracellular space] ⇌ H+ [cytosol] + Adenosine [cytosol]. ADNt2r, encoded by ECUMN_3319.
- H+ [extracellular space] + Fumarate [extracellular space] ⇌ H+ [cytosol] + Fumarate [cytosol]. Transport of dicarboxylates, extracellular (EC 2.A.56.-.-), encoded by ECUMN_3308 or ECUMN_0714.
- Succinate [extracellular space] + H+ [extracellular space] ⇌ Succinate [cytosol] + H+ [cytosol]. Transport of succinate, extracellular (EC 2.A.56.-.-), encoded by ECUMN_3308 or ECUMN_0714.
- H2O [cytosol] + ATP [cytosol] + L-methionine R-oxide [extracellular space] → ADP [cytosol] + Phosphate [cytosol] + H+ [cytosol] + L-methionine R-oxide [cytosol]. L-methionine R-oxide transport via ABC system, encoded by ECUMN_4179 and ECUMN_0196 and ECUMN_0195.
- H2O [cytosol] + ATP [cytosol] + Pb [cytosol] → ADP [cytosol] + Phosphate [cytosol] + H+ [cytosol] + Pb [extracellular space]. Lead (Pb+2) ABC transporter, encoded by ECUMN_3931 and ECUMN_0523.
- Glycine [extracellular space] + H+ [extracellular space] ⇌ Glycine [cytosol] + H+ [cytosol]. glycine transport in/out via proton symport (EC 2.A.3.1.-), encoded by ECUMN_2092 or ECUMN_4743 or ECUMN_0007.
- H2O [cytosol] + ATP [cytosol] + L-alanylglycine [extracellular space] → ADP [cytosol] + Phosphate [cytosol] + H+ [cytosol] + L-alanylglycine [cytosol]. oligopeptide-transporting ATPase (EC 3.6.3.23, 3.A.1.5.-), encoded by ECUMN_1544 or (ECUMN_2516 and ECUMN_1542) or ECUMN_1543 or (ECUMN_4055 and ECUMN_1741) or (ECUMN_0485 and ECUMN_3504 and ECUMN_1540).
- H+ [extracellular space] + Deoxyuridine [extracellular space] ⇌ H+ [cytosol] + Deoxyuridine [cytosol]. deoxyuridine transport in via proton symport, encoded by ECUMN_3319.
- H2O [cytosol] + ATP [cytosol] + ala-L-Thr-L [extracellular space] → ADP [cytosol] + Phosphate [cytosol] + H+ [cytosol] + ala-L-Thr-L [cytosol]. Dipeptide transport via ABC system (ala-thr) (EC 3.A.1.5.-), encoded by ECUMN_1544 or (ECUMN_2516 and ECUMN_1542) or ECUMN_1543 or (ECUMN_4055 and ECUMN_1741) or (ECUMN_0485 and ECUMN_3504 and ECUMN_1540).
- PPi [cytosol] + H+ [cytosol] → PPi [extracellular space] + H+ [extracellular space]. phosphate ABC transporter permease protein, encoded by ECUMN_3471 and ECUMN_3978.
- H2O [cytosol] + ATP [cytosol] + ala-L-glu-L [extracellular space] → ADP [cytosol] + Phosphate [cytosol] + H+ [cytosol] + ala-L-glu-L [cytosol]. Dipeptide transport via ABC system (ala-glu) (EC 3.A.1.5.-), encoded by ECUMN_1544 or (ECUMN_2516 and ECUMN_1542) or ECUMN_1543 or (ECUMN_4055 and ECUMN_1741) or (ECUMN_0485 and ECUMN_3504 and ECUMN_1540).
- Phosphoenolpyruvate [cytosol] + Salicin [extracellular space] ⇌ Pyruvate [cytosol] + Salicin-6P [cytosol]. salicin transport via PEP:Pyr PTS, encoded by ECUMN_2713 and ECUMN_2738 and ECUMN_4479.
- H+ [extracellular space] + Inosine [extracellular space] ⇌ H+ [cytosol] + Inosine [cytosol]. INSt2r, encoded by ECUMN_3319.
- H+ [extracellular space] + Cytidine [extracellular space] ⇌ H+ [cytosol] + Cytidine [cytosol]. Transport of cytidine, extracellular, encoded by ECUMN_3319.
- H+ [extracellular space] + Glycerol-3-phosphate [extracellular space] ⇌ H+ [cytosol] + Glycerol-3-phosphate [cytosol]. glycerol-3-phosphate transport in via proton symport, encoded by ECUMN_2580.
- H+ [extracellular space] + Thymidine [extracellular space] ⇌ H+ [cytosol] + Thymidine [cytosol]. Transport of thymidine, extracellular, encoded by ECUMN_3319.
- H+ [extracellular space] + L-Leucine [extracellular space] ⇌ H+ [cytosol] + L-Leucine [cytosol]. Branched chain amino acid:H+ symporter (Leucine), encoded by ECUMN_0438.
- H2O [cytosol] + ATP [cytosol] + Cys-Gly [extracellular space] → ADP [cytosol] + Phosphate [cytosol] + H+ [cytosol] + Cys-Gly [cytosol]. oligopeptide-transporting ATPase (EC 3.6.3.23, 3.A.1.5.-), encoded by ECUMN_1544 or (ECUMN_2516 and ECUMN_1542) or ECUMN_1543 or (ECUMN_4055 and ECUMN_1741) or (ECUMN_0485 and ECUMN_3504 and ECUMN_1540).
- NH3 [extracellular space] ⇌ NH3 [cytosol]. Ammonia transport via diffusion, encoded by ECUMN_0491.
- H2O [cytosol] + ATP [cytosol] + hexanesulfonate [extracellular space] → ADP [cytosol] + Phosphate [cytosol] + H+ [cytosol] + hexanesulfonate [cytosol]. hexanesulfonate transport via ABC system, encoded by ECUMN_1132 and ECUMN_1129 and ECUMN_1130.
- H2O [cytosol] + ATP [cytosol] + Gly-Met [extracellular space] → ADP [cytosol] + Phosphate [cytosol] + H+ [cytosol] + Gly-Met [cytosol]. oligopeptide-transporting ATPase (EC 3.6.3.23, 3.A.1.5.-), encoded by ECUMN_1544 or (ECUMN_2516 and ECUMN_1542) or ECUMN_1543 or (ECUMN_4055 and ECUMN_1741) or (ECUMN_0485 and ECUMN_3504 and ECUMN_1540).
- H+ [extracellular space] + GABA [extracellular space] ⇌ H+ [cytosol] + GABA [cytosol]. Proline-specific permease, encoded by ECUMN_2987.
- 2 Phosphate [cytosol] + D-glucose-6-phosphate [extracellular space] ⇌ 2 Phosphate [extracellular space] + D-glucose-6-phosphate [cytosol]. Glucose-6-phosphate transport via phosphate antiport, encoded by ECUMN_4195.
- 0.5 O2 [cytosol] + 2.5 H+ [cytosol] + Ubiquinol-8 [cytosol] → H2O [cytosol] + 2.5 H+ [extracellular space] + Ubiquinone-8 [cytosol]. cytochrome oxidase bo3 (ubiquinol-8: 2.5 protons), encoded by ECUMN_0471 or ECUMN_0469 or ECUMN_0468 or ECUMN_0470 or (ECUMN_1168 and ECUMN_0821 and ECUMN_1169 and ECUMN_0822) or ECUMN_0799 or (ECUMN_1081 and ECUMN_1082).
- H+ [extracellular space] + Deoxyadenosine [extracellular space] ⇌ H+ [cytosol] + Deoxyadenosine [cytosol]. Transport of deoxyadenosine, extracellular, encoded by ECUMN_3319.
- H+ [extracellular space] + Palmitate [extracellular space] ⇌ H+ [cytosol] + Palmitate [cytosol]. Hexadecanoate transport via proton symport, encoded by ECUMN_2684.
- H2O [cytosol] + ATP [cytosol] + ala-L-asp-L [extracellular space] → ADP [cytosol] + Phosphate [cytosol] + H+ [cytosol] + ala-L-asp-L [cytosol]. oligopeptide-transporting ATPase (EC 3.6.3.23, 3.A.1.5.-), encoded by ECUMN_1544 or (ECUMN_2516 and ECUMN_1542) or ECUMN_1543 or (ECUMN_4055 and ECUMN_1741) or (ECUMN_0485 and ECUMN_3504 and ECUMN_1540).
- H+ [extracellular space] + Deoxycytidine [extracellular space] ⇌ H+ [cytosol] + Deoxycytidine [cytosol]. Transport of deoxycytidine, extracellular, encoded by ECUMN_3319.
- H+ [extracellular space] + L-Isoleucine [extracellular space] ⇌ H+ [cytosol] + L-Isoleucine [cytosol]. Branched chain amino acid:H+ symporter (Isoleucine), encoded by ECUMN_0438.
- H+ [extracellular space] + Melibiose [extracellular space] ⇌ H+ [cytosol] + Melibiose [cytosol]. melibiose transport in via symport, encoded by ECUMN_4652.
- H2O [cytosol] + ATP [cytosol] + Gly-Phe [extracellular space] → ADP [cytosol] + Phosphate [cytosol] + H+ [cytosol] + Gly-Phe [cytosol]. Gly-Phe ABC transporters (EC 3.A.1.5.-), encoded by ECUMN_1544 or (ECUMN_2516 and ECUMN_1542) or ECUMN_1543 or (ECUMN_4055 and ECUMN_1741) or (ECUMN_0485 and ECUMN_3504 and ECUMN_1540).
- H+ [extracellular space] + D-Serine [extracellular space] ⇌ H+ [cytosol] + D-Serine [cytosol]. D-serine transport via proton symport (EC 2.A.3.1.-), encoded by ECUMN_4743.
- L-Serine [extracellular space] + H+ [extracellular space] ⇌ L-Serine [cytosol] + H+ [cytosol]. SERt2 (EC 2.A.42.-.-), encoded by ECUMN_4743 or (ECUMN_4049 and ECUMN_3595 and ECUMN_3125).
- H2O [cytosol] + ATP [cytosol] + Ferrichrome [extracellular space] → ADP [cytosol] + Phosphate [cytosol] + H+ [cytosol] + Ferrichrome [cytosol]. ferrichrome transport via ABC system, encoded by ECUMN_0148 and ECUMN_0149 and ECUMN_0150.
- L-Aspartate [extracellular space] + H+ [extracellular space] ⇌ L-Aspartate [cytosol] + H+ [cytosol]. Aspartate-H+ symport, encoded by ECUMN_4613.
- L-Alanine [extracellular space] + H+ [extracellular space] ⇌ L-Alanine [cytosol] + H+ [cytosol]. L-alanine transport in via proton symport, encoded by ECUMN_0007.
- H2O [cytosol] + ATP [cytosol] + Gly-Cys [extracellular space] → ADP [cytosol] + Phosphate [cytosol] + H+ [cytosol] + Gly-Cys [cytosol]. Gly-Cys ABC transporters (EC 3.A.1.5.-), encoded by ECUMN_1544 or (ECUMN_2516 and ECUMN_1542) or ECUMN_1543 or (ECUMN_4055 and ECUMN_1741) or (ECUMN_0485 and ECUMN_3504 and ECUMN_1540).
- H+ [extracellular space] + Deoxyguanosine [extracellular space] ⇌ H+ [cytosol] + Deoxyguanosine [cytosol]. deoxyguanosine transport in via proton symport, encoded by ECUMN_3319.
- H+ [extracellular space] + XAN [extracellular space] ⇌ H+ [cytosol] + XAN [cytosol]. Xanthine ion-coupled transport (EC 2.A.40.-.-), encoded by ECUMN_0553 and ECUMN_4170.
- H2O [cytosol] + ATP [cytosol] + Gly-Gln [extracellular space] → ADP [cytosol] + Phosphate [cytosol] + H+ [cytosol] + Gly-Gln [cytosol]. oligopeptide-transporting ATPase (EC 3.6.3.23, 3.A.1.5.-), encoded by ECUMN_1544 or (ECUMN_2516 and ECUMN_1542) or ECUMN_1543 or (ECUMN_4055 and ECUMN_1741) or (ECUMN_0485 and ECUMN_3504 and ECUMN_1540).
- H+ [extracellular space] + Allantoin [extracellular space] ⇌ H+ [cytosol] + Allantoin [cytosol]. allantoin transport in via proton symport, encoded by ECUMN_0551.
- H+ [extracellular space] + Deoxyinosine [extracellular space] ⇌ H+ [cytosol] + Deoxyinosine [cytosol]. deoxyinosine transport in via proton symport, encoded by ECUMN_3319.
- H2O [cytosol] + ATP [cytosol] + 2 Citrate [extracellular space] + fe3 [extracellular space] → ADP [cytosol] + Phosphate [cytosol] + H+ [cytosol] + 2 Citrate [cytosol] + fe3 [cytosol]. iron (III) dicitrate transport via ABC system, encoded by ECUMN_4859 or ECUMN_4857 or ECUMN_4855.
- H2O [cytosol] + ATP [cytosol] + Vitamin B12r [extracellular space] → ADP [cytosol] + Phosphate [cytosol] + H+ [cytosol] + Vitamin B12r [cytosol]. ATP phosphohydrolase (vitamin B12-importing) (EC 3.6.3.33), encoded by ECUMN_0156 and ECUMN_2000 and ECUMN_2002.
- H+ [extracellular space] + D-Alanine [extracellular space] ⇌ H+ [cytosol] + D-Alanine [cytosol]. D-alanine transport via proton symport (EC 2.A.3.1.-), encoded by ECUMN_4743 or ECUMN_4743.
- H+ [extracellular space] + Cytosine [extracellular space] ⇌ H+ [cytosol] + Cytosine [cytosol]. cytosine transport in via proton symport, encoded by ECUMN_0379.
- H+ [extracellular space] + D-Galactonate [extracellular space] ⇌ H+ [cytosol] + D-Galactonate [cytosol]. D-galactonate transport via proton symport, reversible, encoded by ECUMN_4222.
- H2O [cytosol] + ATP [cytosol] + Thyminose [extracellular space] → ADP [cytosol] + Phosphate [cytosol] + H+ [cytosol] + Thyminose [cytosol]. monosaccharide-transporting ATPase (EC 3.6.3.17), encoded by ECUMN_4280 and ECUMN_4281 and ECUMN_4279 and ECUMN_4278.
- Arsenate [cytosol] → Arsenate [extracellular space]. Arsenate transporter, encoded by ECUMN_3992.
- Phosphate [cytosol] + H+ [cytosol] → Phosphate [extracellular space] + H+ [extracellular space]. Inorganic phosphate transporter (EC 2.A.20.-.-), encoded by ECUMN_3471 and ECUMN_3978.
- L-Tryptophan [extracellular space] + H+ [extracellular space] ⇌ L-Tryptophan [cytosol] + H+ [cytosol]. L-tryptophan transport in via proton symport (EC 2.A.3.1.-), encoded by ECUMN_3643 or ECUMN_0109 or ECUMN_4240.
- H2O [cytosol] + ATP [cytosol] + Gly-Tyr [extracellular space] → ADP [cytosol] + Phosphate [cytosol] + H+ [cytosol] + Gly-Tyr [cytosol]. Gly-Try ABC transporters (EC 3.A.1.5.-), encoded by ECUMN_1544 or (ECUMN_2516 and ECUMN_1542) or ECUMN_1543 or (ECUMN_4055 and ECUMN_1741) or (ECUMN_0485 and ECUMN_3504 and ECUMN_1540).
- H+ [cytosol] + Na+ [extracellular space] ⇌ H+ [extracellular space] + Na+ [cytosol]. Proton sodium antiport, encoded by ECUMN_0016.
- H+ [extracellular space] + BET [extracellular space] ⇌ H+ [cytosol] + BET [cytosol]. Glycine betaine transport via proton symport, reversible (EC 2.A.1.6.-), encoded by ECUMN_2092.
- H+ [extracellular space] + Myristic acid [extracellular space] ⇌ H+ [cytosol] + Myristic acid [cytosol]. Tetradecanoate transport via proton symport, encoded by ECUMN_2684.
- H+ [extracellular space] + D-Glucarate [extracellular space] ⇌ H+ [cytosol] + D-Glucarate [cytosol]. D-glucarate transport via proton symport, reversible (EC 2.A.3.1.-), encoded by (ECUMN_3609 and ECUMN_3118) or ECUMN_3609.
- Co2+ [cytosol] ⇌ Co2+ [extracellular space]. cobalt transport in/out via permease (no H+), encoded by ECUMN_4342.
- H+ [extracellular space] + Guanosine [extracellular space] ⇌ H+ [cytosol] + Guanosine [cytosol]. Guanosine ion-coupled transport, encoded by ECUMN_3319.
- H2O [cytosol] + ATP [cytosol] + L-Methionine S-oxide [extracellular space] → ADP [cytosol] + Phosphate [cytosol] + H+ [cytosol] + L-Methionine S-oxide [cytosol]. L-methionine S-oxide transport via ABC system, encoded by ECUMN_4179 and ECUMN_0196 and ECUMN_0195.
- Cl- [cytosol] ⇌ Cl- [extracellular space]. chlorideion transport out via diffusion, encoded by ECUMN_2719.
- 2-Oxoglutarate [extracellular space] + H+ [extracellular space] ⇌ 2-Oxoglutarate [cytosol] + H+ [cytosol]. Transport of a-ketoglutarate, extracellular (EC 2.A.1.6.-), encoded by ECUMN_2913.
- H2O [cytosol] + ATP [cytosol] + Ala-Leu [extracellular space] → ADP [cytosol] + Phosphate [cytosol] + H+ [cytosol] + Ala-Leu [cytosol]. oligopeptide-transporting ATPase (EC 3.6.3.23, 3.A.1.5.-), encoded by ECUMN_1544 or (ECUMN_2516 and ECUMN_1542) or ECUMN_1543 or (ECUMN_4055 and ECUMN_1741) or (ECUMN_0485 and ECUMN_3504 and ECUMN_1540).
- H+ [extracellular space] + Aminoethanol [extracellular space] ⇌ H+ [cytosol] + Aminoethanol [cytosol]. ethanolamine transport in/out via proton symport (EC 2.A.3.5.-), encoded by ECUMN_2764.
- H2O [cytosol] + ATP [cytosol] + L-Cysteate [extracellular space] → ADP [cytosol] + Phosphate [cytosol] + H+ [cytosol] + L-Cysteate [cytosol]. cysteate transport via ABC system, encoded by ECUMN_1132 and ECUMN_1129 and ECUMN_1130.
- H2O [cytosol] + ATP [cytosol] + gly-asp-L [extracellular space] → ADP [cytosol] + Phosphate [cytosol] + H+ [cytosol] + gly-asp-L [cytosol]. oligopeptide-transporting ATPase (EC 3.6.3.23), encoded by ECUMN_1544 or (ECUMN_2516 and ECUMN_1542) or ECUMN_1543 or (ECUMN_4055 and ECUMN_1741) or (ECUMN_0485 and ECUMN_3504 and ECUMN_1540).
- H2O [cytosol] + ATP [cytosol] + Fe(III)dicitrate [extracellular space] → ADP [cytosol] + Phosphate [cytosol] + H+ [cytosol] + Fe(III)dicitrate [cytosol]. Fe(III)dicitrate-ABC transport (EC 3.6.3.34, 7.2.2.r), encoded by ECUMN_4857 and ECUMN_4859.
- H2O [cytosol] + ATP [cytosol] + MOPS [extracellular space] → ADP [cytosol] + Phosphate [cytosol] + H+ [cytosol] + MOPS [cytosol]. MOPS transport via ABC system, encoded by ECUMN_1132 and ECUMN_1129 and ECUMN_1130.
- H+ [extracellular space] + HYXN [extracellular space] ⇌ H+ [cytosol] + HYXN [cytosol]. Hypoxanthine ion-coupled transport, encoded by ECUMN_4245 and ECUMN_4191.
- H2O [cytosol] + ATP [cytosol] + gly-pro-L [extracellular space] → ADP [cytosol] + Phosphate [cytosol] + H+ [cytosol] + gly-pro-L [cytosol]. Dipeptide transport via ABC system (gly-pro-L) (EC 3.A.1.5.-), encoded by ECUMN_1544 or (ECUMN_2516 and ECUMN_1542) or ECUMN_1543 or (ECUMN_4055 and ECUMN_1741) or (ECUMN_0485 and ECUMN_3504 and ECUMN_1540).
- H2O [cytosol] + ATP [cytosol] + D-Ribose [cytosol] → ADP [cytosol] + Phosphate [cytosol] + H+ [cytosol] + D-Ribose [extracellular space]. D-ribose transport out via ABC system (EC 3.A.1.2.-), encoded by ECUMN_4279 and ECUMN_4281 and ECUMN_4280 and ECUMN_4278.
- H2O [cytosol] + ATP [cytosol] + Gly-Leu [extracellular space] → ADP [cytosol] + Phosphate [cytosol] + H+ [cytosol] + Gly-Leu [cytosol]. Gly-Leu ABC transporters (EC 3.A.1.5.-), encoded by ECUMN_1544 or (ECUMN_2516 and ECUMN_1542) or ECUMN_1543 or (ECUMN_4055 and ECUMN_1741) or (ECUMN_0485 and ECUMN_3504 and ECUMN_1540).
- H+ [extracellular space] + L-Tyrosine [extracellular space] ⇌ H+ [cytosol] + L-Tyrosine [cytosol]. TYRt6 (EC 2.A.3.1.-), encoded by ECUMN_0109 or ECUMN_2202.
- H2O [cytosol] + ATP [cytosol] + Mn2+ [extracellular space] → ADP [cytosol] + Phosphate [cytosol] + Mn2+ [cytosol] + H+ [cytosol]. ABC-type manganese permease complex (EC 3.6.3.35, 3.A.1.15.-, 7.2.2.c), encoded by ECUMN_1439 and ECUMN_1438 and ECUMN_1440 and ECUMN_1441.
- O2 [extracellular space] ⇌ O2 [cytosol]. O2 transport via diffusion, no gene assigned.
- H2O [cytosol] + ATP [cytosol] + Vitamin B12 [extracellular space] → ADP [cytosol] + Phosphate [cytosol] + H+ [cytosol] + Vitamin B12 [cytosol]. Vitamin ABC transport, encoded by ECUMN_0156 and ECUMN_2000 and ECUMN_2002.
- H+ [extracellular space] + Choline [extracellular space] ⇌ H+ [cytosol] + Choline [cytosol]. choline transport via proton symport, encoded by (ECUMN_4848 and ECUMN_0352) or ECUMN_2092.
- H2O [cytosol] + ATP [cytosol] + gly-glu-L [extracellular space] → ADP [cytosol] + Phosphate [cytosol] + H+ [cytosol] + gly-glu-L [cytosol]. Dipeptide transport via ABC system (gly-glu), encoded by ECUMN_1544 or (ECUMN_2516 and ECUMN_1542) or ECUMN_1543 or (ECUMN_4055 and ECUMN_1741) or (ECUMN_0485 and ECUMN_3504 and ECUMN_1540).
- H+ [extracellular space] + L-Valine [extracellular space] ⇌ H+ [cytosol] + L-Valine [cytosol]. L-valine transport in via proton symport, encoded by ECUMN_0438.
- H2O [cytosol] + ATP [cytosol] + Ala-Gln [extracellular space] → ADP [cytosol] + Phosphate [cytosol] + H+ [cytosol] + Ala-Gln [cytosol]. oligopeptide-transporting ATPase (EC 3.6.3.23, 3.A.1.5.-), encoded by ECUMN_1544 or (ECUMN_2516 and ECUMN_1542) or ECUMN_1543 or (ECUMN_4055 and ECUMN_1741) or (ECUMN_0485 and ECUMN_3504 and ECUMN_1540).
- H+ [extracellular space] + Uracil [extracellular space] ⇌ H+ [cytosol] + Uracil [cytosol]. Uracil permease (EC 2.A.40.-.-), encoded by ECUMN_1189 and ECUMN_2810.
- H2O [cytosol] + ATP [cytosol] + met-L-ala-L [extracellular space] → ADP [cytosol] + Phosphate [cytosol] + H+ [cytosol] + met-L-ala-L [cytosol]. Dipeptide transport via ABC system (met-ala) (EC 3.A.1.5.-), encoded by ECUMN_1544 or (ECUMN_2516 and ECUMN_1542) or ECUMN_1543 or (ECUMN_4055 and ECUMN_1741) or (ECUMN_0485 and ECUMN_3504 and ECUMN_1540).
- H2O [cytosol] + ATP [cytosol] + gly-asn-L [extracellular space] → ADP [cytosol] + Phosphate [cytosol] + H+ [cytosol] + gly-asn-L [cytosol]. Dipeptide transport via ABC system (gly-asn) (EC 3.A.1.5.-), encoded by ECUMN_1544 or (ECUMN_2516 and ECUMN_1542) or ECUMN_1543 or (ECUMN_4055 and ECUMN_1741) or (ECUMN_0485 and ECUMN_3504 and ECUMN_1540).
- H+ [extracellular space] + ocdca [extracellular space] ⇌ H+ [cytosol] + ocdca [cytosol]. Octadecanoate transport via proton symport, encoded by ECUMN_2684.
- H2O [cytosol] + ATP [cytosol] + Ala-His [extracellular space] → ADP [cytosol] + Phosphate [cytosol] + H+ [cytosol] + Ala-His [cytosol]. oligopeptide-transporting ATPase (EC 3.6.3.23, 3.A.1.5.-), encoded by ECUMN_1544 or (ECUMN_2516 and ECUMN_1542) or ECUMN_1543 or (ECUMN_4055 and ECUMN_1741) or (ECUMN_0485 and ECUMN_3504 and ECUMN_1540).
- L-Phenylalanine [extracellular space] + H+ [extracellular space] ⇌ L-Phenylalanine [cytosol] + H+ [cytosol]. PHEt6 (EC 2.A.3.1.-), encoded by ECUMN_0666 and ECUMN_0109.
- CO2 [extracellular space] ⇌ CO2 [cytosol]. CO2 transporter via diffusion, no gene assigned.
- 4-Hydroxy-benzylalcohol [cytosol] → 4-Hydroxy-benzylalcohol [extracellular space]. transport of 4-hydroxybenzyl alcohol [extraorganism-cytosol](passive), no gene assigned.
- H2O [cytosol] + ATP [cytosol] + Cu2+ [extracellular space] → ADP [cytosol] + Phosphate [cytosol] + Cu2+ [cytosol] + H+ [cytosol]. Copper transport via ABC system, encoded by ECUMN_3931 and ECUMN_0523.
- H2O [cytosol] + ATP [cytosol] + Cu2+ [cytosol] → ADP [cytosol] + Phosphate [cytosol] + Cu2+ [extracellular space] + H+ [cytosol]. Copper-transporting ATPase (EC 3.6.3.-, 3.6.3.4, 3.A.3.-.-), encoded by ECUMN_3931 and ECUMN_0523.
- H2O [cytosol] + ATP [cytosol] + Mg [extracellular space] → ADP [cytosol] + Phosphate [cytosol] + H+ [cytosol] + Mg [cytosol]. Mg2+-importing ATPase (EC 3.6.3.2, 7.2.2.m), no gene assigned.
- Mg [cytosol] ⇌ Mg [extracellular space]. magnesium transport in/out via permease (no H+) (EC 1.A.35.-.-), encoded by ECUMN_4342.
- L-Proline [cytosol] ⇌ L-Proline [extracellular space]. EX_pro_L_e, encoded by ECUMN_4642.
- H+ [extracellular space] + L-Proline [extracellular space] ⇌ H+ [cytosol] + L-Proline [cytosol]. L-proline transport in via proton symport, encoded by ECUMN_4642.

Genes: ECUMN_3319, ECUMN_3308, ECUMN_0714, ECUMN_4179, ECUMN_0196, ECUMN_0195, ECUMN_3931, ECUMN_0523, ECUMN_2092, ECUMN_4743, ECUMN_0007, ECUMN_1544, ECUMN_2516, ECUMN_1542, ECUMN_1543, ECUMN_4055, ECUMN_1741, ECUMN_0485, ECUMN_3504, ECUMN_1540, ECUMN_3471, ECUMN_3978, ECUMN_2713, ECUMN_2738, ECUMN_4479, ECUMN_2580, ECUMN_0438, ECUMN_0491, ECUMN_1132, ECUMN_1129, ECUMN_1130, ECUMN_2987, ECUMN_4195, ECUMN_0471, ECUMN_0469, ECUMN_0468, ECUMN_0470, ECUMN_1168, ECUMN_0821, ECUMN_1169, ECUMN_0822, ECUMN_0799, ECUMN_1081, ECUMN_1082, ECUMN_2684, ECUMN_4652, ECUMN_4049, ECUMN_3595, ECUMN_3125, ECUMN_0148, ECUMN_0149, ECUMN_0150, ECUMN_4613, ECUMN_0553, ECUMN_4170, ECUMN_0551, ECUMN_4859, ECUMN_4857, ECUMN_4855, ECUMN_0156, ECUMN_2000, ECUMN_2002, ECUMN_0379, ECUMN_4222, ECUMN_4280, ECUMN_4281, ECUMN_4279, ECUMN_4278, ECUMN_3992, ECUMN_3643, ECUMN_0109, ECUMN_4240, ECUMN_4642, ECUMN_0016, ECUMN_3609, ECUMN_3118, ECUMN_4342, ECUMN_2719, ECUMN_2913, ECUMN_2764, ECUMN_4245, ECUMN_4191, ECUMN_2202, ECUMN_1439, ECUMN_1438, ECUMN_1440, ECUMN_1441, ECUMN_4848, ECUMN_0352, ECUMN_1189, ECUMN_2810, ECUMN_0666

Subsystem: Transport